One subsystem of Shewanella_SEED_model (YongNie-PKU/GSMM-models), a genome-scale metabolic model of an organism or community that the file does not name: 3 reactions and 2 genes.
The model file names no subsystems; reactions are grouped by the subsystem or pathway that their identifiers have in BiGG, VMH, KEGG or MetaCyc, so a group may be only a fragment of its pathway.

reaction | equation | compartment | EC | gene rule | PMID
rxn07680 | NAD + 3-Hydroxy-OPC8-CoA <-> NADH + H+ + 3-Oxo-OPC8-CoA | cytosol_0 | 1.1.1.211, 1.1.1.35 | ABI38486.1 or ABI37100.1 | -
rxn07688 | NAD + 3-Hydroxy-OPC4-CoA <-> NADH + H+ + 3-Oxo-OPC4-CoA | cytosol_0 | 1.1.1.211, 1.1.1.35 | ABI38486.1 or ABI37100.1 | -
rxn07684 | NAD + 3-Hydroxy-OPC6-CoA <-> NADH + H+ + 3-Oxo-OPC6-CoA | cytosol_0 | 1.1.1.211, 1.1.1.35 | ABI37100.1 or ABI38486.1 | -

Genes: ABI38486.1, ABI37100.1

Subsystem: alpha-Linolenic acid metabolism